Reactions with no subsystem in Shigella flexneri 2a (genome 42897.100) (part 5 of 5)
Subsystem of BiGGr 42897_100, a genome-scale metabolic model of Shigella flexneri 2a (genome 42897.100). It holds 581 reactions and 256 genes.

476. Phosphatidate phosphatase (periplasmic, n-C14:1) (__Ecoli_panGEMs__PAPA141pp)
   H2O + 1,2-ditetradec-7-enoyl-sn-glycerol 3-phosphate → 1,2-di-(7Z-tetradecenoyl)-sn-glycerol + phosphate  (periplasm)
   Genes: FHLAOEJC_02829

477. Phospholipase A2 (phosphatidate, n-C14:1) (periplasm) (__Ecoli_panGEMs__PLIPA2A141pp)
   H2O + 1,2-ditetradec-7-enoyl-sn-glycerol 3-phosphate → 1-tetradec-7-enoyl-sn-glycerol 3-phosphate + hydron + myristoleate  (periplasm)
   Genes: FHLAOEJC_00156

478. Lysophospholipase L1 (2-acylglycerophosphotidate, n-C14:1) (periplasm) (__Ecoli_panGEMs__LPLIPAL1A141pp)
   1-tetradec-7-enoyl-sn-glycerol 3-phosphate + H2O → sn-glycerol 3-phosphate(2-) + hydron + myristoleate  (periplasm)
   Genes: FHLAOEJC_03876

479. Phospholipase A1 (phosphatidate, n-C14:1) (periplasm) (__Ecoli_panGEMs__PLIPA1A141pp)
   H2O + 1,2-ditetradec-7-enoyl-sn-glycerol 3-phosphate → 2-tetradec-7-enoyl-sn-glycerol 3-phosphate + myristoleate  (periplasm)
   Genes: FHLAOEJC_00156

480. Phospholipase A1 (phosphatidylglycerol, n-C14:1) (periplasm) (__Ecoli_panGEMs__PLIPA1G141pp)
   H2O + Phosphatidylglycerol (ditetradec-7-enoyl, n-C14:1) → 2-Acyl-sn-glycero-3-phosphoglycerol (n-C14:1) + hydron + myristoleate  (periplasm)
   Genes: FHLAOEJC_00156

481. Phospholipase A2 (phosphatidylglycerol, n-C14:1) (periplasm) (__Ecoli_panGEMs__PLIPA2G141pp)
   H2O + Phosphatidylglycerol (ditetradec-7-enoyl, n-C14:1) → 1-Acyl-sn-glycero-3-phosphoglycerol (n-C14:1) + hydron + myristoleate  (periplasm)
   Genes: FHLAOEJC_00156

482. Lysophospholipase L1 (2-acylglycerophosphoglycerol, n-C14:1) (periplasm) (__Ecoli_panGEMs__LPLIPAL1G141pp)
   1-Acyl-sn-glycero-3-phosphoglycerol (n-C14:1) + H2O → sn-glycero-3-phosphoglycerol(1-) + hydron + myristoleate  (periplasm)
   Genes: FHLAOEJC_03876

483. Phosphatidylglycerol phosphate phosphatase (periplasm, n-C14:1) (__Ecoli_panGEMs__PGPP141pp)
   H2O + Phosphatidylglycerophosphate (ditetradec-7-enoyl, n-C14:1) → Phosphatidylglycerol (ditetradec-7-enoyl, n-C14:1) + phosphate  (periplasm)
   Genes: FHLAOEJC_03964 or FHLAOEJC_02829

484. Phosphatidylglycerol phosphate phosphatase (periplasm, n-C16:0) (__Ecoli_panGEMs__PGPP160pp)
   H2O + Phosphatidylglycerophosphate (dihexadecanoyl, n-C16:0) → Phosphatidylglycerol (dihexadecanoyl, n-C16:0) + phosphate  (periplasm)
   Genes: FHLAOEJC_03964 or FHLAOEJC_02829

485. Phosphatidylglycerol phosphate phosphatase (periplasm, n-C18:0) (__Ecoli_panGEMs__PGPP180pp)
   H2O + Phosphatidylglycerophosphate (dioctadecanoyl, n-C18:0) → Phosphatidylglycerol (dioctadecanoyl, n-C18:0) + phosphate  (periplasm)
   Genes: FHLAOEJC_03964 or FHLAOEJC_02829

486. Lysophospholipase L2 (2-acylglycerophosphotidate, n-C14:1) (__Ecoli_panGEMs__LPLIPAL2A141)
   2-tetradec-7-enoyl-sn-glycerol 3-phosphate + H2O → sn-glycerol 3-phosphate(2-) + 2 hydron + myristoleate  (cytosol)
   Genes: FHLAOEJC_00160

487. Phosphatidylglycerol synthase (n-C16:0) (__Ecoli_panGEMs__PGSA160)
   CDP-dipalmitoyl-sn-glycerol(2-) + sn-glycerol 3-phosphate(2-) → cytidine 5'-monophosphate(2-) + hydron + Phosphatidylglycerophosphate (dihexadecanoyl, n-C16:0)  (cytosol)
   Genes: FHLAOEJC_02049

488. Phosphatidylglycerol phosphate phosphatase (n-C16:0) (__Ecoli_panGEMs__PGPP160)
   H2O + Phosphatidylglycerophosphate (dihexadecanoyl, n-C16:0) → Phosphatidylglycerol (dihexadecanoyl, n-C16:0) + phosphate  (cytosol)
   Genes: FHLAOEJC_03964 or FHLAOEJC_02829

489. Murein crosslinking transpeptidase 1A:(A2pm->D-ala) (periplasm) (__Ecoli_panGEMs__MCTP1App)
   Two linked disacharide pentapeptide murein units (uncrosslinked, middle of chain) → D-alanine + Two disacharide linked murein units, pentapeptide crosslinked tetrapeptide (A2pm->D-ala) (middle of chain)  (periplasm)
   Genes: (FHLAOEJC_03756 and FHLAOEJC_04253 and FHLAOEJC_00459) or (FHLAOEJC_03756 and FHLAOEJC_04253 and FHLAOEJC_04192)

490. Murein D,D-carboxypeptidase (murein5px4p) (periplasm) (__Ecoli_panGEMs__MDDCP1pp)
   H2O + Two disacharide linked murein units, pentapeptide crosslinked tetrapeptide (A2pm->D-ala) (middle of chain) → D-alanine + Two disacharide linked murein units, tetrapeptide corsslinked tetrapeptide (A2pm->D-ala) (middle of chain)  (periplasm)
   Genes: FHLAOEJC_03759 or FHLAOEJC_00659 or FHLAOEJC_03473 or FHLAOEJC_04088

491. Murein D,D-endopeptidase (murein4px4p) (periplasm) (__Ecoli_panGEMs__MDDEP1pp)
   H2O + Two disacharide linked murein units, tetrapeptide corsslinked tetrapeptide (A2pm->D-ala) (middle of chain) → Two linked disacharide tetrapeptide murein units (uncrosslinked, middle of chain)  (periplasm)
   Genes: FHLAOEJC_00659 or FHLAOEJC_01553 or FHLAOEJC_01752 or FHLAOEJC_02360 or FHLAOEJC_02155 or FHLAOEJC_01705 or FHLAOEJC_04088

492. Murein lytic transglycosylase (murein4p4p) (periplasm) (__Ecoli_panGEMs__MLTGY1pp)
   Two linked disacharide tetrapeptide murein units (uncrosslinked, middle of chain) → 2 N-Acetyl-D-glucosamine(anhydrous)N-Acetylmuramyl-tetrapeptide  (periplasm)
   Genes: FHLAOEJC_00939 or FHLAOEJC_04342 or FHLAOEJC_01083 or FHLAOEJC_01195 or FHLAOEJC_02928 or FHLAOEJC_01327 or FHLAOEJC_04129 or FHLAOEJC_03026

493. N-Acetyl-D-glucosamine(anhydrous)N-Acetylmuramyl-tetrapeptide amidase (periplasm) (__Ecoli_panGEMs__AGM4PApp)
   N-Acetyl-D-glucosamine(anhydrous)N-Acetylmuramyl-tetrapeptide + H2O → L-alanine-D-glutamate-meso-2,6-diaminoheptanedioate-D-alanine + N-Acetyl-D-glucosamine(anhydrous)N-Acetylmuramic acid  (periplasm)
   Genes: FHLAOEJC_01081 or FHLAOEJC_04448 or FHLAOEJC_01455 or FHLAOEJC_03441

494. Tetrapeptide L,D-carboxypeptidase (periplasm) (__Ecoli_panGEMs__4PCPpp)
   L-alanine-D-glutamate-meso-2,6-diaminoheptanedioate-D-alanine + H2O → L-alanine-D-glutamate-meso-2,6-diaminoheptanedioate + D-alanine  (periplasm)
   Genes: FHLAOEJC_01705

495. N-Acetyl-D-glucosamine(anhydrous)N-Acetylmuramyl-tetrapeptide L,D-carboxypeptidase (periplasmic) (__Ecoli_panGEMs__AGM4PCPpp)
   N-Acetyl-D-glucosamine(anhydrous)N-Acetylmuramyl-tetrapeptide + H2O → D-alanine + N-Acetyl-D-glucosamine(anhydrous)N-Acetylmuramyl-tripeptide  (periplasm)
   Genes: FHLAOEJC_01705

496. N-Acetyl-D-glucosamine(anhydrous)N-Acetylmuramyl-tripeptide amidase (periplasm) (__Ecoli_panGEMs__AGM3PApp)
   N-Acetyl-D-glucosamine(anhydrous)N-Acetylmuramyl-tripeptide + H2O → L-alanine-D-glutamate-meso-2,6-diaminoheptanedioate + N-Acetyl-D-glucosamine(anhydrous)N-Acetylmuramic acid  (periplasm)
   Genes: FHLAOEJC_04448 or FHLAOEJC_01455 or FHLAOEJC_01081 or FHLAOEJC_03441

497. Murein L,D-carboxypeptidase (murein4p4p) (periplasm) (__Ecoli_panGEMs__MLDCP1Bpp)
   H2O + Two linked disacharide tetrapeptide murein units (uncrosslinked, middle of chain) → D-alanine + Two linked disacharide tetrapeptide and tripeptide murein units (uncrosslinked, middle of chain)  (periplasm)
   Genes: FHLAOEJC_03310 or FHLAOEJC_01926 or FHLAOEJC_03009 or FHLAOEJC_02334 or FHLAOEJC_03495

498. Murein L,D-carboxypeptidase (murein4p3p) (periplasm) (__Ecoli_panGEMs__MLDCP2Bpp)
   H2O + Two linked disacharide tetrapeptide and tripeptide murein units (uncrosslinked, middle of chain) → D-alanine + Two linked disacharide tripeptide murein units (uncrosslinked, middle of chain)  (periplasm)
   Genes: FHLAOEJC_03009 or FHLAOEJC_03495 or FHLAOEJC_01926 or FHLAOEJC_02334 or FHLAOEJC_03310

499. Murein lytic transglycosylase (murein3p3p) (periplasm) (__Ecoli_panGEMs__MLTGY3pp)
   Two linked disacharide tripeptide murein units (uncrosslinked, middle of chain) → 2 N-Acetyl-D-glucosamine(anhydrous)N-Acetylmuramyl-tripeptide  (periplasm)
   Genes: FHLAOEJC_04342 or FHLAOEJC_01083 or FHLAOEJC_01195 or FHLAOEJC_02928 or FHLAOEJC_00939 or FHLAOEJC_01327 or FHLAOEJC_04129 or FHLAOEJC_03026

500. Murein lytic transglycosylase (murein4p3p) (periplasm) (__Ecoli_panGEMs__MLTGY2pp)
   Two linked disacharide tetrapeptide and tripeptide murein units (uncrosslinked, middle of chain) → N-Acetyl-D-glucosamine(anhydrous)N-Acetylmuramyl-tripeptide + N-Acetyl-D-glucosamine(anhydrous)N-Acetylmuramyl-tetrapeptide  (periplasm)
   Genes: FHLAOEJC_00939 or FHLAOEJC_04342 or FHLAOEJC_01083 or FHLAOEJC_01195 or FHLAOEJC_02928 or FHLAOEJC_01327 or FHLAOEJC_04129 or FHLAOEJC_03026

501. Murein L,D-carboxypeptidase (murein5px4p) (periplasm) (__Ecoli_panGEMs__MLDCP1App)
   H2O + Two disacharide linked murein units, pentapeptide crosslinked tetrapeptide (A2pm->D-ala) (middle of chain) → D-alanyl-D-alanine zwitterion + Two disacharide linked murein units, tripeptide crosslinked tetrapeptide (A2pm->D-ala) (middle of chain)  (periplasm)
   Genes: FHLAOEJC_03310 or FHLAOEJC_01926 or FHLAOEJC_03009 or FHLAOEJC_02334 or FHLAOEJC_03495

502. Murein D,D-endopeptidase (murein3px4p) (periplasm) (__Ecoli_panGEMs__MDDEP2pp)
   H2O + Two disacharide linked murein units, tripeptide crosslinked tetrapeptide (A2pm->D-ala) (middle of chain) → Two linked disacharide tetrapeptide and tripeptide murein units (uncrosslinked, middle of chain)  (periplasm)
   Genes: FHLAOEJC_00659 or FHLAOEJC_01553 or FHLAOEJC_01752 or FHLAOEJC_02360 or FHLAOEJC_02155 or FHLAOEJC_01705 or FHLAOEJC_04088

503. Murein D,D-endopeptidase (murein5px4p) (periplasm) (__Ecoli_panGEMs__MDDEP3pp)
   H2O + Two disacharide linked murein units, pentapeptide crosslinked tetrapeptide (A2pm->D-ala) (middle of chain) → Two linked disacharide pentapeptide and tetrapeptide murein units (uncrosslinked, middle of chain)  (periplasm)
   Genes: FHLAOEJC_00659 or FHLAOEJC_01553 or FHLAOEJC_01752 or FHLAOEJC_01705 or FHLAOEJC_04088 or FHLAOEJC_02360 or FHLAOEJC_02155

504. Murein D,D-carboxypeptidase (murein5p4p) (periplasm) (__Ecoli_panGEMs__MDDCP4pp)
   H2O + Two linked disacharide pentapeptide and tetrapeptide murein units (uncrosslinked, middle of chain) → D-alanine + Two linked disacharide tetrapeptide murein units (uncrosslinked, middle of chain)  (periplasm)
   Genes: FHLAOEJC_03759 or FHLAOEJC_00659 or FHLAOEJC_03473 or FHLAOEJC_04088

505. Murein crosslinking transpeptidase 1A:(A2pm->D-ala) (periplasm) (__Ecoli_panGEMs__MCTP2App)
   Three linked disacharide pentapeptide murein units (uncrosslinked, middle of chain) → 2 D-alanine + Three disacharide linked murein units (pentapeptide crosslinked tetrapeptide (A2pm->D-ala) tetrapeptide corsslinked tetrapeptide (A2pm->D-ala)) (middle of chain)  (periplasm)
   Genes: (FHLAOEJC_03756 and FHLAOEJC_04253 and FHLAOEJC_00459) or (FHLAOEJC_03756 and FHLAOEJC_04253 and FHLAOEJC_04192)

506. Murein D,D-carboxypeptidase (murein5px4px4p) (periplasm) (__Ecoli_panGEMs__MDDCP2pp)
   H2O + Three disacharide linked murein units (pentapeptide crosslinked tetrapeptide (A2pm->D-ala) tetrapeptide corsslinked tetrapeptide (A2pm->D-ala)) (middle of chain) → D-alanine + Three disacharide linked murein units (tetrapeptide crosslinked tetrapeptide (A2pm->D-ala) & tetrapeptide corsslinked tetrapeptide (A2pm->D-ala)) (middle of chain)  (periplasm)
   Genes: FHLAOEJC_03759 or FHLAOEJC_00659 or FHLAOEJC_03473 or FHLAOEJC_04088

507. Murein D,D-endopeptidase (murein4px4px4p) (periplasm) (__Ecoli_panGEMs__MDDEP4pp)
   H2O + Three disacharide linked murein units (tetrapeptide crosslinked tetrapeptide (A2pm->D-ala) & tetrapeptide corsslinked tetrapeptide (A2pm->D-ala)) (middle of chain) → Three disacharide linked murein units (tetrapeptide crosslinked tetrapeptide (A2pm->D-ala), one uncrosslinked tetrapaptide) (middle of chain)  (periplasm)
   Genes: FHLAOEJC_00659 or FHLAOEJC_01553 or FHLAOEJC_01752 or FHLAOEJC_04088 or FHLAOEJC_01705 or FHLAOEJC_02360 or FHLAOEJC_02155

508. Murein lytic transglycosylase (murein4px4p4p) (periplasm) (__Ecoli_panGEMs__MLTGY4pp)
   Three disacharide linked murein units (tetrapeptide crosslinked tetrapeptide (A2pm->D-ala), one uncrosslinked tetrapaptide) (middle of chain) → N-Acetyl-D-glucosamine(anhydrous)N-Acetylmuramyl-tetrapeptide + Two disacharide linked murein units, tetrapeptide corsslinked tetrapeptide (A2pm->D-ala) (middle of chain)  (periplasm)
   Genes: FHLAOEJC_04342 or FHLAOEJC_01083 or FHLAOEJC_01195 or FHLAOEJC_02928 or FHLAOEJC_00939 or FHLAOEJC_01327 or FHLAOEJC_04129 or FHLAOEJC_03026

509. Murein crosslinking transpeptidase 1B:(A2pm->A2pm) (periplasm) (__Ecoli_panGEMs__MCTP1Bpp)
   Two linked disacharide pentapeptide murein units (uncrosslinked, middle of chain) → D-alanyl-D-alanine zwitterion + Two disacharide linked murein units, pentapeptide corsslinked tripeptide (A2pm->A2pm) (middle of chain)  (periplasm)
   Genes: FHLAOEJC_02334 or FHLAOEJC_03310

510. Murein L,D-carboxypeptidase (murein5px3p) (periplasm) (__Ecoli_panGEMs__MLDCP3App)
   H2O + Two disacharide linked murein units, pentapeptide corsslinked tripeptide (A2pm->A2pm) (middle of chain) → D-alanyl-D-alanine zwitterion + Two disacharide linked murein units, tripeptide crosslinked tripeptide (A2pm->A2pm) (middle of chain)  (periplasm)
   Genes: FHLAOEJC_03310 or FHLAOEJC_01926 or FHLAOEJC_03009 or FHLAOEJC_02334 or FHLAOEJC_03495

511. Murein L,D-endopeptidase (murein3px3p) (periplasm) (__Ecoli_panGEMs__MLDEP1pp)
   H2O + Two disacharide linked murein units, tripeptide crosslinked tripeptide (A2pm->A2pm) (middle of chain) → Two linked disacharide tripeptide murein units (uncrosslinked, middle of chain)  (periplasm)
   Genes: FHLAOEJC_01553

512. Murein L,D-endopeptidase (murein5px3p) (periplasm) (__Ecoli_panGEMs__MLDEP2pp)
   H2O + Two disacharide linked murein units, pentapeptide corsslinked tripeptide (A2pm->A2pm) (middle of chain) → Two linked disacharide pentapeptide and tripeptide murein units (uncrosslinked, middle of chain)  (periplasm)
   Genes: FHLAOEJC_01553

513. Murein D,D-carboxypeptidase (murein5p3p) (periplasm) (__Ecoli_panGEMs__MDDCP5pp)
   H2O + Two linked disacharide pentapeptide and tripeptide murein units (uncrosslinked, middle of chain) → D-alanine + Two linked disacharide tetrapeptide and tripeptide murein units (uncrosslinked, middle of chain)  (periplasm)
   Genes: FHLAOEJC_03759 or FHLAOEJC_00659 or FHLAOEJC_03473 or FHLAOEJC_04088

514. DsbC:glutathione thiotransferase (__Ecoli_panGEMs__DSBCGT)
   Protein disulfide isomerase II (oxidized) + 2 glutathionate(1-) → Protein disulfide isomerase II (reduced) + glutathione disulfide(2-)  (periplasm)
   Genes: FHLAOEJC_01019

515. DsbG:glutathione thiotransferase (__Ecoli_panGEMs__DSBGGT)
   Periplasmic disulfide isomerase/thiol-disulphide oxidase (oxidized) + 2 glutathionate(1-) → Periplasmic disulfide isomerase/thiol-disulphide oxidase (reduced) + glutathione disulfide(2-)  (periplasm)
   Genes: FHLAOEJC_03609

516. Phospholipase A2 (phosphatidylethanolamine, n-C14:1) (periplasm) (__Ecoli_panGEMs__PLIPA2E141pp)
   H2O + Phosphatidylethanolamine (ditetradec-7-enoyl, n-C14:1) → 1-Acyl-sn-glycero-3-phosphoethanolamine (n-C14:1) + hydron + myristoleate  (periplasm)
   Genes: FHLAOEJC_00156

517. Lysophospholipase L1 (2-acylglycerophosphoethanolamine, n-C14:1) (periplasm) (__Ecoli_panGEMs__LPLIPAL1E141pp)
   1-Acyl-sn-glycero-3-phosphoethanolamine (n-C14:1) + H2O → glycerophosphatidylethanolamine + hydron + myristoleate  (periplasm)
   Genes: FHLAOEJC_03876

518. Phospholipase A2 (phosphatidylethanolamine, n-C18:1) (periplasm) (__Ecoli_panGEMs__PLIPA2E181pp)
   H2O + Phosphatidylethanolamine (dioctadec-11-enoyl, n-C18:1) → 1-Acyl-sn-glycero-3-phosphoethanolamine (n-C18:1) + hydron + oleate  (periplasm)
   Genes: FHLAOEJC_00156

519. Lysophospholipase L1 (2-acylglycerophosphoethanolamine, n-C18:1) (periplasm) (__Ecoli_panGEMs__LPLIPAL1E181pp)
   1-Acyl-sn-glycero-3-phosphoethanolamine (n-C18:1) + H2O → glycerophosphatidylethanolamine + hydron + oleate  (periplasm)
   Genes: FHLAOEJC_03876

520. Phospholipase A2 (phosphatidylethanolamine, n-C14:0) (periplasm) (__Ecoli_panGEMs__PLIPA2E140pp)
   H2O + Phosphatidylethanolamine (ditetradecanoyl, n-C14:0) → 1-myristoyl-sn-glycero-3-phosphoethanolamine zwitterion + hydron + tetradecanoate  (periplasm)
   Genes: FHLAOEJC_00156

521. Murein D,D-carboxypeptidase (murein5p5p) (periplasm) (__Ecoli_panGEMs__MDDCP3pp)
   H2O + Two linked disacharide pentapeptide murein units (uncrosslinked, middle of chain) → D-alanine + Two linked disacharide pentapeptide and tetrapeptide murein units (uncrosslinked, middle of chain)  (periplasm)
   Genes: FHLAOEJC_03759 or FHLAOEJC_00659 or FHLAOEJC_03473 or FHLAOEJC_04088

522. N-Acetyl-D-glucosamine(anhydrous)N-Acetylmuramyl-tetrapeptide beta -1,4-N-acetylglucosaminidase (__Ecoli_panGEMs__AGM4PH)
   N-Acetyl-D-glucosamine(anhydrous)N-Acetylmuramyl-tetrapeptide + H2O → N-acetyl-D-glucosamine + 1,6-anhydrous-N-Acetylmuramyl-tetrapeptide  (cytosol)
   Genes: FHLAOEJC_03015

523. Anhydrous-N-Acetylmuramyl-tetrapeptide L,D-carboxypeptidase (__Ecoli_panGEMs__AM4PCP)
   1,6-anhydrous-N-Acetylmuramyl-tetrapeptide + H2O → D-alanine + 1,6-anhydrous-N-Acetylmuramyl-tripeptide  (cytosol)
   Genes: FHLAOEJC_02929

524. Anhydrous-N-Acetylmuramyl-tetrapeptide amidase (__Ecoli_panGEMs__AM4PA)
   1,6-anhydrous-N-Acetylmuramyl-tetrapeptide + H2O → L-alanine-D-glutamate-meso-2,6-diaminoheptanedioate-D-alanine + 1,6-anhydro-N-acetyl-beta-muramate  (cytosol)
   Genes: FHLAOEJC_04228

525. Murein L,D-carboxypeptidase (murein5p5p) (periplasm) (__Ecoli_panGEMs__MLDCP2App)
   H2O + Two linked disacharide pentapeptide murein units (uncrosslinked, middle of chain) → D-alanyl-D-alanine zwitterion + Two linked disacharide pentapeptide and tripeptide murein units (uncrosslinked, middle of chain)  (periplasm)
   Genes: FHLAOEJC_03009 or FHLAOEJC_02334 or FHLAOEJC_03495 or FHLAOEJC_03310 or FHLAOEJC_01926

526. Phosphatidylglycerol phosphate phosphatase (periplasm, n-C14:0) (__Ecoli_panGEMs__PGPP120pp)
   H2O + Phosphatidylglycerophosphate (didodecanoyl, n-C12:0) → Phosphatidylglycerol (didodecanoyl, n-C12:0) + phosphate  (periplasm)
   Genes: FHLAOEJC_03964 or FHLAOEJC_02829

527. Phosphatidylglycerol phosphate phosphatase (periplasm, n-C18:1) (__Ecoli_panGEMs__PGPP181pp)
   H2O + Phosphatidylglycerophosphate (dioctadec-11-enoyl, n-C18:1) → Phosphatidylglycerol (dioctadec-11-enoyl, n-C18:1) + phosphate  (periplasm)
   Genes: FHLAOEJC_03964 or FHLAOEJC_02829

528. Lysophospholipase L2 (2-acylglycerophosphoglycerol, n-C14:0) (__Ecoli_panGEMs__LPLIPAL2G140)
   2-Acyl-sn-glycero-3-phosphoglycerol (n-C14:0) + H2O → sn-glycero-3-phosphoglycerol(1-) + hydron + tetradecanoate  (cytosol)
   Genes: FHLAOEJC_00160

529. Lysophospholipase L2 (2-acylglycerophosphoglycerol, n-C16:0) (__Ecoli_panGEMs__LPLIPAL2G160)
   2-Acyl-sn-glycero-3-phosphoglycerol (n-C16:0) + H2O → sn-glycero-3-phosphoglycerol(1-) + hydron + hexadecanoate  (cytosol)
   Genes: FHLAOEJC_00160

530. Lysophospholipase L2 (2-acylglycerophosphoglycerol, n-C12:0) (__Ecoli_panGEMs__LPLIPAL2G120)
   2-Acyl-sn-glycero-3-phosphoglycerol (n-C12:0) + H2O → dodecanoate + sn-glycero-3-phosphoglycerol(1-) + hydron  (cytosol)
   Genes: FHLAOEJC_00160

531. Phosphoethanolamine transferase (c-C16:1) (__Ecoli_panGEMs__PETNT161pp)
   (Kdo)2-lipid A(6-) (E. coli) + Phosphatidylethanolamine (dihexadec-9enoyl, n-C16:1) → 1,2-di-palmitoleoyl-2-sn-glycerol + Phosphoethanolamine KDO(2)-lipid (A)  (periplasm)
   Genes: FHLAOEJC_00289

532. Phosphatidylserine syntase (n-C16:0) (__Ecoli_panGEMs__PSSA160)
   CDP-dipalmitoyl-sn-glycerol(2-) + L-serine → cytidine 5'-monophosphate(2-) + hydron + Phosphatidylserine (dihexadecanoyl, n-C16:0)  (cytosol)
   Genes: FHLAOEJC_01284

533. Phosphatidylglycerol phosphate phosphatase (periplasm, n-C16:1) (__Ecoli_panGEMs__PGPP161pp)
   H2O + Phosphatidylglycerophosphate (dihexadec-9-enoyl, n-C16:1) → Phosphatidylglycerol (dihexadec-9-enoyl, n-C16:1) + phosphate  (periplasm)
   Genes: FHLAOEJC_03964 or FHLAOEJC_02829

534. Phospholipase A1 (phosphatidylethanolamine, n-C14:1) (periplasm) (__Ecoli_panGEMs__PLIPA1E141pp)
   H2O + Phosphatidylethanolamine (ditetradec-7-enoyl, n-C14:1) → 2-Acyl-sn-glycero-3-phosphoethanolamine (n-C14:1) + hydron + myristoleate  (periplasm)
   Genes: FHLAOEJC_00156

535. Lysophospholipase L2 (2-acylglycerophosphoethanolamine, n-C12:0) (__Ecoli_panGEMs__LPLIPAL2E120)
   2-Acyl-sn-glycero-3-phosphoethanolamine (n-C12:0) + H2O → dodecanoate + glycerophosphatidylethanolamine + hydron  (cytosol)
   Genes: FHLAOEJC_00160

536. Phospholipase A2 (phosphatidylethanolamine, n-C12:0) (periplasm) (__Ecoli_panGEMs__PLIPA2E120pp)
   H2O + Phosphatidylethanolamine (didodecanoyl, n-C12:0) → PE(12:0/0:0) + dodecanoate + hydron  (periplasm)
   Genes: FHLAOEJC_00156

537. Lysophospholipase L2 (2-acylglycerophosphotidate, n-C12:0) (__Ecoli_panGEMs__LPLIPAL2A120)
   2-dodecanoyl-sn-glycerol 3-phosphate + H2O → dodecanoate + sn-glycerol 3-phosphate(2-) + 2 hydron  (cytosol)
   Genes: FHLAOEJC_00160

538. Phospholipase A2 (phosphatidylethanolamine, n-C16:1) (periplasm) (__Ecoli_panGEMs__PLIPA2E161pp)
   H2O + Phosphatidylethanolamine (dihexadec-9enoyl, n-C16:1) → 1-Acyl-sn-glycero-3-phosphoethanolamine (n-C16:1) + hydron + palmitoleate  (periplasm)
   Genes: FHLAOEJC_00156

539. Lysophospholipase L1 (2-acylglycerophosphoethanolamine, n-C16:1) (periplasm) (__Ecoli_panGEMs__LPLIPAL1E161pp)
   1-Acyl-sn-glycero-3-phosphoethanolamine (n-C16:1) + H2O → glycerophosphatidylethanolamine + hydron + palmitoleate  (periplasm)
   Genes: FHLAOEJC_03876

540. Lysophospholipase L2 (2-acylglycerophosphotidate, n-C14:0) (__Ecoli_panGEMs__LPLIPAL2A140)
   2-tetradecanoyl-sn-glycerol 3-phosphate + H2O → sn-glycerol 3-phosphate(2-) + 2 hydron + tetradecanoate  (cytosol)
   Genes: FHLAOEJC_00160

541. Lysophospholipase L2 (2-acylglycerophosphotidate, n-C16:0) (__Ecoli_panGEMs__LPLIPAL2A160)
   2-hexadecanoyl-sn-glycerol 3-phosphate + H2O → sn-glycerol 3-phosphate(2-) + 2 hydron + hexadecanoate  (cytosol)
   Genes: FHLAOEJC_00160

542. Lysophospholipase L2 (2-acylglycerophosphotidate, n-C16:1) (__Ecoli_panGEMs__LPLIPAL2A161)
   2-hexadec-9-enoyl-sn-glycerol 3-phosphate + H2O → sn-glycerol 3-phosphate(2-) + 2 hydron + palmitoleate  (cytosol)
   Genes: FHLAOEJC_00160

543. Lysophospholipase L2 (2-acylglycerophosphotidate, n-C18:0) (__Ecoli_panGEMs__LPLIPAL2A180)
   2-octadecanoyl-sn-glycerol 3-phosphate + H2O → sn-glycerol 3-phosphate(2-) + 2 hydron + octadecanoate  (cytosol)
   Genes: FHLAOEJC_00160

544. Lysophospholipase L2 (2-acylglycerophosphotidate, n-C18:1) (__Ecoli_panGEMs__LPLIPAL2A181)
   2-octadec-11-enoyl-sn-glycerol 3-phosphate + H2O → sn-glycerol 3-phosphate(2-) + 2 hydron + oleate  (cytosol)
   Genes: FHLAOEJC_00160

545. Cyclic pyranopterin monophosphate synthase (__Ecoli_panGEMs__CPMPS)
   GTP(4-) + H2O → Cyclic pyranopterin monophosphate + diphosphate(3-)  (cytosol)
   Genes: FHLAOEJC_03534 and FHLAOEJC_03536

546. Lipoate-ATP adenylate transferase (__Ecoli_panGEMs__LIPATPT)
   ATP(4-) + (R)-lipoic acid → Lipoyl-AMP + diphosphate(3-)  (cytosol)
   Genes: FHLAOEJC_04349

547. Lipoyl-adenylate protein ligase (__Ecoli_panGEMs__LIPAMPL)
   Lipoyl-AMP → adenosine 5'-monophosphate(2-) + Lipoate (protein bound)  (cytosol)
   Genes: FHLAOEJC_04349

548. 1-O-Methyl-Beta-D-glucuronidase (__Ecoli_panGEMs__METGLCUR)
   H2O + 1-O-methyl-Beta-D-glucuronate → D-glucopyranuronate + methanol  (cytosol)
   Genes: FHLAOEJC_02407

549. Enterochelin Esterase (Fe containing) (__Ecoli_panGEMs__FEENTERES)
   Fe-enterobactin + H2O → 2-3-dihydroxybenzoylserine trimer-Fe-III  (cytosol)
   Genes: FHLAOEJC_03811

550. Fe(III)-(2,3-dihydroxybenzoylserine)3 reductase via NADPH (__Ecoli_panGEMs__FE3DHBZS3R)
   2 2-3-dihydroxybenzoylserine trimer-Fe-III + NADPH(4-) → 2 2-3-dihydroxybenzoylserine trimer + 2 iron(2+) + 3 hydron + NADP(3-)  (cytosol)
   Genes: FHLAOEJC_00783

551. tellurite methyltransferase (TEO2M)
   (S)-S-adenosyl-L-methionine + tellurite → S-adenosyl-L-homocysteine zwitterion + methanetelluronate(1-)  (cytosol)
   Genes: FHLAOEJC_02261

552. Phospho-AI-2 isomerase (__Ecoli_panGEMs__PAI2I)
   (2S)-2-hydroxy-3,4-diketopentyl phosphate(2-) → 3-hydroxy-5-phosphonooxypentane-2,4-dione  (cytosol)
   Genes: FHLAOEJC_02479

553. ?-D-xyloside xylohydrolase (__Ecoli_panGEMs__XYHDL)
   H2O + Isoprimeverose → D-glucopyranose + D-xylopyranose  (cytosol)
   Genes: FHLAOEJC_04909

554. Phosphoethanolamine transferase (c-C16:1) (__Ecoli_panGEMs__PETNT181pp)
   (Kdo)2-lipid A(6-) (E. coli) + Phosphatidylethanolamine (dioctadec-11-enoyl, n-C18:1) → 1,2-di-[(11Z)-octadecenoyl]glycerol + Phosphoethanolamine KDO(2)-lipid (A)  (periplasm)
   Genes: FHLAOEJC_00289

555. Acid phosphatase (FMN) (__Ecoli_panGEMs__ACP1p)
   FMN + H2O → phosphate + riboflavin  (periplasm)
   Genes: FHLAOEJC_04096

556. cyclic bis(3'->5')diguanylate 3'-guanylylhydrolase (__Ecoli_panGEMs__R08991)
   Ecoli_panGEMs__C16463 + H2O → pGpG(3-)  (cytosol)
   Genes: FHLAOEJC_02666 and FHLAOEJC_03480 and FHLAOEJC_03481 and FHLAOEJC_01704 and FHLAOEJC_01492 and FHLAOEJC_01493 and FHLAOEJC_00312 and FHLAOEJC_04660 and FHLAOEJC_04661 and FHLAOEJC_04662 and FHLAOEJC_03914 and FHLAOEJC_02819 and FHLAOEJC_02820 and FHLAOEJC_02964 and FHLAOEJC_02304 and FHLAOEJC_01390

557. S-adenosyl-L-methionine:tRNA 5-(aminomethyl)-2-thiouridylate N-methyltransferase (__Ecoli_panGEMs__R00601)
   Ecoli_panGEMs__C11478 + (S)-S-adenosyl-L-methionine → Ecoli_panGEMs__C04728 + S-adenosyl-L-homocysteine zwitterion  (cytosol)
   Genes: FHLAOEJC_01557

558. 6-carboxy-5,6,7,8-tetrahydropterin ammonia-lyase (__Ecoli_panGEMs__R10002)
   Ecoli_panGEMs__cph4 → 7-carboxylato-7-deazaguanine + Ecoli_panGEMs__nh4  (cytosol)
   Genes: FHLAOEJC_01122

559. acyl-CoA:L-glutamine N-acyltransferase (__Ecoli_panGEMs__R00577)
   Ecoli_panGEMs__acoa + L-glutamine → Ecoli_panGEMs__C02716 + coenzyme A(4-)  (cytosol)
   Genes: FHLAOEJC_01054

560. N4-acetylcytidine amidohydrolase (__Ecoli_panGEMs__R12635)
   Ecoli_panGEMs__C22293 + H2O → acetate + cytidine  (cytosol)
   Genes: FHLAOEJC_01012

561. peptidylproline cis-trans-isomerase (__Ecoli_panGEMs__R04273)
   Ecoli_panGEMs__C03798 → Ecoli_panGEMs__C03633  (cytosol)
   Genes: FHLAOEJC_00510 and FHLAOEJC_00492 and FHLAOEJC_00105 and FHLAOEJC_04499 and FHLAOEJC_04309 and FHLAOEJC_03858

562. [Wnt]-O-(9Z)-hexadec-9-enoyl-L-serine acylhydrolase (__Ecoli_panGEMs__R11202)
   Ecoli_panGEMs__C21171 + H2O → Ecoli_panGEMs__C08362 + Ecoli_panGEMs__C21172  (cytosol)
   Genes: FHLAOEJC_04427 and FHLAOEJC_03707

563. CDP-diacylglycerol:phosphatidylglycerol diacylglycerolphosphotransferase (CMP-forming) (__Ecoli_panGEMs__R02030)
   Ecoli_panGEMs__cdpdag_cho + Ecoli_panGEMs__pglyc_cho → Ecoli_panGEMs__clpn_cho + cytidine 5'-monophosphate(2-)  (cytosol)
   Genes: FHLAOEJC_03097

564. glutathione gamma-glutamyl cyclotransferase (5-oxo-L-proline producing) (__Ecoli_panGEMs__GGCLUT2)
   glutathionate(1-) → Ecoli_panGEMs__5oxpro + L-cysteinylglycine zwitterion  (cytosol)
   Genes: FHLAOEJC_02893

565. 2-O-(alpha-D-mannosyl)-3-phosphoglycerate phosphohydrolase (__Ecoli_panGEMs__R05790)
   Ecoli_panGEMs__C11516 + H2O → Ecoli_panGEMs__manglyc + phosphate  (cytosol)
   Genes: FHLAOEJC_02001 and FHLAOEJC_02002

566. Ferrichrome Fe(III)-loading reaction (spontaneous) (__Ecoli_panGEMs__FECRMexs)
   iron(3+) + Ferrichrome minus Fe(III) → Ferrichrome  (extracellular space)
   Genes: none (spontaneous)

567. Aerobactin Fe-loading reaction (spontaneous) (__Ecoli_panGEMs__ARBTNexs)
   aerobactinate(3-) + iron(3+) → Aerobactin  (extracellular space)
   Genes: none (spontaneous)

568. Ferroxamine Fe3-loading reaction (spontaneous) (__Ecoli_panGEMs__FEOXAMexs)
   iron(3+) + Ferroxamine minus Fe(3) → Generic ferrioxamine-Fe-III  (extracellular space)
   Genes: none (spontaneous)

569. Enterobactin Fe(III) binding (spontaneous) (__Ecoli_panGEMs__FEENTERexs)
   enterobactin + iron(3+) → Fe-enterobactin  (extracellular space)
   Genes: none (spontaneous)

570. Fe(III) hydroxamate Fe-loading reaction (spontaneaous) (__Ecoli_panGEMs__FE3HOXexs)
   iron(3+) + Fe(III)hydoxamate, unloaded → Fe(III)hydroxamate  (extracellular space)
   Genes: none (spontaneous)

571. Coprogen Fe-loading reaction (spontaneaous) (__Ecoli_panGEMs__CPGNexs)
   Coprogen unloaded (no Fe(III)) + iron(3+) → Coprogen  (extracellular space)
   Genes: none (spontaneous)

572. Dicitrate Fe(III) binding (spontaneous) (__Ecoli_panGEMs__FE3DCITexs)
   2 citrate(3-) + iron(3+) → Fe(III)dicitrate  (extracellular space)
   Genes: none (spontaneous)

573. 2,3-diaminopropionate amonnia lyase (__Ecoli_panGEMs__DAPAL)
   2,3-diaminopropionate + H2O → 2 ammonium + pyruvate  (cytosol)
   Genes: GAP

574. O16 antigen polymerase (periplasm) (__Ecoli_panGEMs__O16AP1pp)
   2 O16 antigen undecaprenyl diphosphate → hydron + (O16 antigen)x2 undecaprenyl diphosphate + ditrans,polycis-undecaprenyl diphosphate(3-)  (periplasm)
   Genes: GAP

575. O16 antigen polymerase (periplasm) (__Ecoli_panGEMs__O16AP2pp)
   (O16 antigen)x2 undecaprenyl diphosphate + O16 antigen undecaprenyl diphosphate → hydron + (O16 antigen)x3 undecaprenyl diphosphate + ditrans,polycis-undecaprenyl diphosphate(3-)  (periplasm)
   Genes: GAP

576. O16 antigen polymerase (periplasm) (__Ecoli_panGEMs__O16AP3pp)
   (O16 antigen)x3 undecaprenyl diphosphate + O16 antigen undecaprenyl diphosphate → hydron + (O16 antigen)x4 undecaprenyl diphosphate + ditrans,polycis-undecaprenyl diphosphate(3-)  (periplasm)
   Genes: GAP

577. O16 anitgen (x4) ligase (periplasm) (__Ecoli_panGEMs__O16A4Lpp)
   Core oligosaccharide lipid A + (O16 antigen)x4 undecaprenyl diphosphate → hydron + (O16 antigen)x4 core oligosaccharide lipid A + ditrans,polycis-undecaprenyl diphosphate(3-)  (periplasm)
   Genes: GAP

578. 2-hydroxycyclohepta-1,4,6-triene-1-carboxyl-CoA thioesterase (__Ecoli_panGEMs__2HPTCOAT)
   2-hydroxycyclohepta-1,4,6-triene-1-carboxyl-CoA + H2O → 2-hydroxycyclohepta-1,4,6-triene-1-carboxylate + coenzyme A(4-)  (cytosol)
   Genes: GAP

579. aconitase (half-reaction A, Citrate hydro-lyase) (ACONTa_1)
   citrate(3-) ⇌ cis-aconitate(3-) + H2O  (cytosol)
   Genes: FHLAOEJC_04218 or FHLAOEJC_02831

580. Fe-enterobactin reduction via nadph (__Ecoli_panGEMs__FEENTERR4)
   2 Fe-enterobactin + NADPH(4-) → 2 enterobactin + 2 iron(2+) + hydron + NADP(3-)  (cytosol)
   Genes: FHLAOEJC_00783

581. Ferric-dicitrate reductase via nadph (__Ecoli_panGEMs__FE3DCITR5)
   2 Fe(III)dicitrate + NADPH(4-) → 4 citrate(3-) + 2 iron(2+) + hydron + NADP(3-)  (cytosol)
   Genes: FHLAOEJC_00783